Valine, leucine and isoleucine degradation in an organism or community that the file does not name
Subsystem of Vibrionaceae_NWS_MAG_00017__testmultiplegenomes_RAST_fbamodel_SEED_model (TheMEMOLab/SalmonMicrobialGenomeAtlas_SMGA), a genome-scale metabolic model of an organism or community that the file does not name. It holds 7 reactions and 4 genes.
The model file names no subsystems; reactions are grouped by the subsystem or pathway that their identifiers have in BiGG, VMH, KEGG or MetaCyc, so a group may be only a fragment of its pathway.

1. (2S,3S)-3-hydroxy-2-methylbutanoyl-CoA:NAD+ oxidoreductase, EC 1.1.1.178, 1.1.1.35
   NAD + 2-methyl-3-hydroxy-butyryl-CoA <=> NADH + H+ + 2-Methylacetoacetyl-CoA  (cytosol_0)
   Genes: Vibrionaceae_NWS_MAG_00017__testmultiplegenomes.RAST.CDS.2508 or Vibrionaceae_NWS_MAG_00017__testmultiplegenomes.RAST.CDS.2009

2. acetyl CoA propanoyl CoA 2 C acetyltransferase, EC 2.3.1.16, 2.3.1.9
   Acetyl-CoA + Propionyl-CoA <=> CoA + 2-Methylacetoacetyl-CoA  (cytosol_0)
   Genes: Vibrionaceae_NWS_MAG_00017__testmultiplegenomes.RAST.CDS.2507

3. L-Isoleucine:2-oxoglutarate aminotransferase, EC 2.6.1.42
   2-Oxoglutarate + L-Isoleucine <=> L-Glutamate + 3MOP  (cytosol_0)
   Genes: Vibrionaceae_NWS_MAG_00017__testmultiplegenomes.RAST.CDS.1109

4. L-Valine:2-oxoglutarate aminotransferase, EC 2.6.1.42, 2.6.1.6
   2-Oxoglutarate + L-Valine <=> L-Glutamate + 3-Methyl-2-oxobutanoate  (cytosol_0)
   Genes: Vibrionaceae_NWS_MAG_00017__testmultiplegenomes.RAST.CDS.1109

5. L-Leucine:2-oxoglutarate aminotransferase, EC 2.6.1.42, 2.6.1.6, 2.6.1.67
   2-Oxoglutarate + L-Leucine <=> L-Glutamate + 4MOP  (cytosol_0)
   Genes: Vibrionaceae_NWS_MAG_00017__testmultiplegenomes.RAST.CDS.1109

6. (S)-3-Hydroxyisobutyryl-CoA hydro-lyase, EC 4.2.1.17
   H2O + Methacrylyl-CoA <=> (S)-3-Hydroxyisobutyryl-CoA  (cytosol_0)
   Genes: Vibrionaceae_NWS_MAG_00017__testmultiplegenomes.RAST.CDS.2009 or Vibrionaceae_NWS_MAG_00017__testmultiplegenomes.RAST.CDS.2508

7. (2S,3S)-3-Hydroxy-2-methylbutanoyl-CoA hydro-liase, EC 4.2.1.17
   2-methyl-3-hydroxy-butyryl-CoA <=> H2O + Tiglyl-CoA  (cytosol_0)
   Genes: Vibrionaceae_NWS_MAG_00017__testmultiplegenomes.RAST.CDS.2508 or Vibrionaceae_NWS_MAG_00017__testmultiplegenomes.RAST.CDS.2009